Pinene, camphor and geraniol degradation - Ruegeria sp. YS9
KEGG pathway ruy00907
Organism: Ruegeria sp. YS9 (Prokaryotes > Bacteria > Alphaproteobacteria > Ruegeria)
Derived from the reference map by orthology, which does not show that the pathway is active here.
Only part of this genome's gene assignments is listed here.
Class: Metabolism > Metabolism of terpenoids and polyketides

## Reactions
(2E)-5-Methylhexa-2,4-dienoyl-CoA => 3-Hydroxy-5-methylhex-4-enoyl-CoA. (2E)-5-Methylhexa-2,4-dienoyl-CoA + H2O <=> 3-Hydroxy-5-methylhex-4-enoyl-CoA (R08093, EC 4.2.1.17). Catalysed by 3-hydroxyacyl-CoA dehydrogenase / enoyl-CoA hydratase / 3-hydroxybutyryl-CoA epimerase: NOR97_04260.
3-Hydroxy-5-methylhex-4-enoyl-CoA => 5-Methyl-3-oxo-4-hexenoyl-CoA. 3-Hydroxy-5-methylhex-4-enoyl-CoA + NAD+ <=> 5-Methyl-3-oxo-4-hexenoyl-CoA + NADH + H+ (R08094, EC 1.1.1.35). Catalysed by 3-hydroxyacyl-CoA dehydrogenase / enoyl-CoA hydratase / 3-hydroxybutyryl-CoA epimerase: NOR97_04260.
cis-2-Methyl-5-isopropylhexa-2,5-dienoyl-CoA => 3-Hydroxy-2,6-dimethyl-5-methylene-heptanoyl-CoA. cis-2-Methyl-5-isopropylhexa-2,5-dienoyl-CoA + H2O <=> 3-Hydroxy-2,6-dimethyl-5-methylene-heptanoyl-CoA (R06411, EC 4.2.1.17). Catalysed by 3-hydroxyacyl-CoA dehydrogenase / enoyl-CoA hydratase / 3-hydroxybutyryl-CoA epimerase: NOR97_04260.
trans-2-Methyl-5-isopropylhexa-2,5-dienoyl-CoA => 3-Hydroxy-2,6-dimethyl-5-methylene-heptanoyl-CoA. trans-2-Methyl-5-isopropylhexa-2,5-dienoyl-CoA + H2O <=> 3-Hydroxy-2,6-dimethyl-5-methylene-heptanoyl-CoA (R06412, EC 4.2.1.17). Catalysed by 3-hydroxyacyl-CoA dehydrogenase / enoyl-CoA hydratase / 3-hydroxybutyryl-CoA epimerase: NOR97_04260.
